Ascorbate and aldarate metabolism in Escherichia coli KTE146
Subsystem of AGORA2 Escherichia coli KTE146, a genome-scale metabolic model of Escherichia coli KTE146, version 2.01. It holds 8 reactions and 14 genes.

1. 2-Dehydro-3-deoxy-L-arabinonate hydro-lyase (2DDPENTHL), EC 4.2.1.43
   2-Dehydro-3-deoxy-L-pentonate -> 2,5-Dioxopentanoate + Water  (cytosol)
   Genes: A311_RS10990 or WP_001602866.1
   MetaNetX MNXR7131

2. L-ascorbate 6-phosphate lactonase (ASCBPL), EC 3.1.1.-
   L-ascorbate-6-phosphate + Water -> 3-keto-L-gulonate-6-phosphate + proton  (cytosol)
   Genes: A311_RS22355
   MetaNetX MNXR68413

3. galactarate dehydratase (GALCTD), EC 4.2.1.42
   D-Galactarate -> 5-Dehydro-4-deoxy-D-glucarate + Water  (cytosol)
   Genes: A311_RS04460 or (WP_001602855.1 or A311_RS00945 or A311_RS11060 or WP_001604281.1)
   MetaNetX MNXR2498

4. 5-dehydro-4-deoxyglucarate aldolase (GLCRAL), EC 4.1.2.20
   5-Dehydro-4-deoxy-D-glucarate -> 2-Hydroxy-3-oxopropanoate + Pyruvate  (cytosol)
   Genes: A311_RS04470
   MetaNetX MNXR2674

5. 2-dehydro-3-deoxyglucarate aldolase (EC 4.1.2.20) (2DH3DGLCA)
   2-Hydroxy-3-oxopropanoate + Pyruvate <-> 2-Dehydro-3-deoxy-D-glucarate  (cytosol)
   Genes: A311_RS04470
   MetaNetX MNXR6097

6. glucarate dehydratase (GLCRD), EC 4.2.1.40
   D-glucarate(2-) -> 5-Dehydro-4-deoxy-D-glucarate + Water  (cytosol)
   Genes: WP_001603368.1 or WP_000098243.1 or A311_RS07155
   MetaNetX MNXR2675

7. D-glucarate hydro-lyase (GLCRHL), EC 4.2.1.40
   D-glucarate(2-) -> 2-Dehydro-3-deoxy-D-glucarate + Water  (cytosol)
   Genes: WP_001603368.1 or WP_000098243.1 or A311_RS07155
   MetaNetX MNXR17798

8. L-Gulono-1,4-lactone lactonohydrolase (LGCN14LACH)
   L-gulono-1,4-lactone + Water <-> L-gulonate + proton  (cytosol)
   Genes: WP_001602305.1 or WP_000635534.1

Genes: A311_RS10990, WP_001602866.1, A311_RS04470, A311_RS22355, A311_RS04460, WP_001602855.1, A311_RS00945, A311_RS11060, WP_001604281.1, WP_001603368.1, WP_000098243.1, A311_RS07155, WP_001602305.1, WP_000635534.1